Reactions with no subsystem in Lactobacillus iners UPII 143 D
Subsystem of AGORA2 Lactobacillus iners UPII 143 D, a genome-scale metabolic model of Lactobacillus iners UPII 143 D, version 2.01. It holds 1 reaction.

- 0.0030965 10-Formyltetrahydrofolate + 0.0030965 2-Demethylmenaquinone 8 + 0.0030965 5-Methyltetrahydrofolate + 0.0030965 acyl carrier protein + 0.025011 Peptidoglycan polymer (n subunits) + 0.0030965 Adenosylcobalamin + 0.42793 L-alanine + 0.0030965 S-Adenosyl-L-methionine + 0.2467 L-arginine + 0.20083 L-asparagine + 0.20083 L-aspartate + 40.1102 ATP + 0.0030965 calcium(2+) + 0.0030965 Chloride + 0.010648 cardiolipin (tetraoctadecanoyl, n-C18:0) + 0.010648 cardiolipin (14-methyl-hexadecanoyl, anteiso-C17) + 0.010648 cardiolipin (15-methyl-hexadecanoyl, iso-C17) + 0.0030965 CoA + 0.0030965 Co2+ + 0.084104 CTP + 0.0030965 Cu2+ + 0.076147 L-cysteine + 0.0216 dATP + 0.010447 dCTP + 0.010447 dGTP + DNA replication + 0.0216 dTTP + 0.0030965 FAD + 0.0030965 Fe2+ + 0.0030965 Fe3+ + 0.21909 L-glutamine + 0.21909 L-glutamate + 0.50987 Glycine + 0.001806 glycerol teichoic acid (n=45), linked, unsubstituted + 0.001806 glycerol teichoic acid (n=45), linked, D-ala substituted + 0.001806 glycerol teichoic acid (n=45), linked, glucose substituted + 0.0030965 Reduced glutathione + 0.13541 GTP + 35.5403 H2O + 0.079264 L-histidine + 0.2418 L-isoleucine + 0.0030965 potassium + 0.37539 L-leucine + 0.28544 L-lysine + 0.1278 L-methionine + 0.0030965 magnesium + 0.0030965 Mn2+ + 0.0030965 Menaquinone 8 + 0.0030965 NAD+ + 0.0030965 NADP+ + 0.010648 phosphatidylethanolamine (dioctadecanoyl, n-C18:0) + 0.010648 Phosphatidylethanolamine (14-methyl-hexadecanoyl, anteiso-C17) + 0.010648 Phosphatidylethanolamine (15-methyl-hexadecanoyl, iso-C17) + 0.010648 Phosphatidylglycerol (dioctadecanoyl, n-C18:0) + 0.010648 Phosphatidylglycerol (14-methyl-hexadecanoyl, anteiso-C17) + 0.010648 Phosphatidylglycerol (15-methyl-hexadecanoyl, iso-C17) + 0.15452 L-phenylalanine + 0.0030965 Protoheme + 0.18435 L-proline + Protein biosynthesis + 0.0030965 Putrescine + 0.0030965 Pyridoxal 5-phosphate + 0.0030965 Ubiquinone-8 + 0.0030965 Riboflavin + RNA transcription + 0.17946 L-serine + 0.0030965 Siroheme + 0.0030965 sulfate + 0.0030965 Spermidine + 0.001885 minor teichoic acid (acetylgalactosamine glucose phosphate, n=30) + 0.0030965 5,6,7,8-Tetrahydrofolate + 0.0030965 Thiamine diphosphate + 0.21107 L-threonine + 0.047202 L-tryptophan + 0.12068 L-tyrosine + 0.025011 Undecaprenyl diphosphate + 0.090832 UTP + 0.35223 L-valine + 0.0030965 Zinc => 0.025011 Peptidoglycan polymer (n-1 subunits) + 40 ADP + 0.0030965 apoprotein + Produced biomass + 0.0030965 Cobinamide + 0.0030965 5,6-Dimethylbenzimidazole + 40 H+ + 39.9969 phosphate + 0.48461 Diphosphate in the cytoplasm. bio1, no gene assigned.